One subsystem of Model Exported from COBRA Toolbox (emilpaulitz/PCM), a genome-scale metabolic model of an organism or community that the file does not name: 219 reactions and 56 genes (part 2 of 3).

84. photosystem I, EC 1.97.1.12
   Oxidized ferredoxin + Photon + Reduced plastocyanin => Reduced ferredoxin + Oxidized plastocyanin  (chloroplast)
   Genes: ATN13_CG10210 and ATN13_CG10380 and AtCg00510 and AtCg00630 and AtCg01060 and ATN13_1G12110 and ATN13_1G17290 and ATN13_1G37210 and ATN13_1G38170 and ATN13_1G47870 and ATN13_1G50420 and ATN13_2G45890 and ATN13_4G19840 and ATN13_4G35940 and ATN13_5G62850

85. Mehler reaction, oxygen reduction from PSI, EC 1.97.1.12
   O2, oxygen + Reduced ferredoxin => Oxidized ferredoxin + Superoxide  (chloroplast)
   Genes: ATN13_CG10110 and ATN13_CG10370 and AtCg00510 and AtCg00630 and AtCg01060 and ATN13_1G12110 and ATN13_1G17290 and ATN13_1G37210 and ATN13_1G38170 and ATN13_1G47870 and ATN13_1G50420 and ATN13_2G45890 and ATN13_4G19840 and ATN13_4G35940 and ATN13_5G62850

86. photosystem I, EC 1.97.1.12
   Oxidized ferredoxin + Photon + Reduced plastocyanin => Reduced ferredoxin + Oxidized plastocyanin  (chloroplast)
   Genes: ATN13_CG10110 and ATN13_CG10370 and AtCg00510 and AtCg00630 and AtCg01060 and ATN13_1G12110 and ATN13_1G17290 and ATN13_1G37210 and ATN13_1G38170 and ATN13_1G47870 and ATN13_1G50420 and ATN13_2G45890 and ATN13_4G19840 and ATN13_4G35940 and ATN13_5G62850

87. Mehler reaction, oxygen reduction from PSI, EC 1.97.1.12
   O2, oxygen + Reduced ferredoxin => Oxidized ferredoxin + Superoxide  (chloroplast)
   Genes: ATN13_CG10100 and ATN13_CG10380 and AtCg00510 and AtCg00630 and AtCg01060 and ATN13_1G12110 and ATN13_1G17290 and ATN13_1G37210 and ATN13_1G38170 and ATN13_1G47870 and ATN13_1G50420 and ATN13_2G45890 and ATN13_4G19840 and ATN13_4G35940 and ATN13_5G62850

88. photosystem I, EC 1.97.1.12
   Oxidized ferredoxin + Photon + Reduced plastocyanin => Reduced ferredoxin + Oxidized plastocyanin  (chloroplast)
   Genes: ATN13_CG10100 and ATN13_CG10380 and AtCg00510 and AtCg00630 and AtCg01060 and ATN13_1G12110 and ATN13_1G17290 and ATN13_1G37210 and ATN13_1G38170 and ATN13_1G47870 and ATN13_1G50420 and ATN13_2G45890 and ATN13_4G19840 and ATN13_4G35940 and ATN13_5G62850

89. Mehler reaction, oxygen reduction from PSI, EC 1.97.1.12
   O2, oxygen + Reduced ferredoxin => Oxidized ferredoxin + Superoxide  (chloroplast)
   Genes: ATN13_CG10210 and ATN13_CG10220 and AtCg00510 and AtCg00630 and AtCg01060 and ATN13_1G17290 and ATN13_1G37210 and ATN13_1G38170 and ATN13_1G50420 and ATN13_2G45890 and ATN13_3G25340 and ATN13_4G12960 and ATN13_4G19840 and ATN13_4G35940 and ATN13_5G62850

90. photosystem I, EC 1.97.1.12
   Oxidized ferredoxin + Photon + Reduced plastocyanin => Reduced ferredoxin + Oxidized plastocyanin  (chloroplast)
   Genes: ATN13_CG10210 and ATN13_CG10220 and AtCg00510 and AtCg00630 and AtCg01060 and ATN13_1G17290 and ATN13_1G37210 and ATN13_1G38170 and ATN13_1G50420 and ATN13_2G45890 and ATN13_3G25340 and ATN13_4G12960 and ATN13_4G19840 and ATN13_4G35940 and ATN13_5G62850

91. Mehler reaction, oxygen reduction from PSI, EC 1.97.1.12
   O2, oxygen + Reduced ferredoxin => Oxidized ferredoxin + Superoxide  (chloroplast)
   Genes: ATN13_CG10210 and ATN13_CG10220 and AtCg00510 and AtCg00630 and AtCg01060 and ATN13_1G12110 and ATN13_1G17290 and ATN13_1G37210 and ATN13_1G38170 and ATN13_1G47870 and ATN13_1G50420 and ATN13_2G45890 and ATN13_4G19840 and ATN13_4G35940 and ATN13_5G62850

92. photosystem I, EC 1.97.1.12
   Oxidized ferredoxin + Photon + Reduced plastocyanin => Reduced ferredoxin + Oxidized plastocyanin  (chloroplast)
   Genes: ATN13_CG10210 and ATN13_CG10220 and AtCg00510 and AtCg00630 and AtCg01060 and ATN13_1G12110 and ATN13_1G17290 and ATN13_1G37210 and ATN13_1G38170 and ATN13_1G47870 and ATN13_1G50420 and ATN13_2G45890 and ATN13_4G19840 and ATN13_4G35940 and ATN13_5G62850

93. Mehler reaction, oxygen reduction from PSI, EC 1.97.1.12
   O2, oxygen + Reduced ferredoxin => Oxidized ferredoxin + Superoxide  (chloroplast)
   Genes: ATN13_CG10110 and ATN13_CG10210 and AtCg00510 and AtCg00630 and AtCg01060 and ATN13_1G12110 and ATN13_1G17290 and ATN13_1G37210 and ATN13_1G38170 and ATN13_1G47870 and ATN13_1G50420 and ATN13_2G45890 and ATN13_4G19840 and ATN13_4G35940 and ATN13_5G62850

94. photosystem I, EC 1.97.1.12
   Oxidized ferredoxin + Photon + Reduced plastocyanin => Reduced ferredoxin + Oxidized plastocyanin  (chloroplast)
   Genes: ATN13_CG10110 and ATN13_CG10210 and AtCg00510 and AtCg00630 and AtCg01060 and ATN13_1G12110 and ATN13_1G17290 and ATN13_1G37210 and ATN13_1G38170 and ATN13_1G47870 and ATN13_1G50420 and ATN13_2G45890 and ATN13_4G19840 and ATN13_4G35940 and ATN13_5G62850

95. Mehler reaction, oxygen reduction from PSI, EC 1.97.1.12
   O2, oxygen + Reduced ferredoxin => Oxidized ferredoxin + Superoxide  (chloroplast)
   Genes: ATN13_CG10100 and ATN13_CG10220 and AtCg00510 and AtCg00630 and AtCg01060 and ATN13_1G12110 and ATN13_1G17290 and ATN13_1G37210 and ATN13_1G38170 and ATN13_1G47870 and ATN13_1G50420 and ATN13_2G45890 and ATN13_4G19840 and ATN13_4G35940 and ATN13_5G62850

96. photosystem I, EC 1.97.1.12
   Oxidized ferredoxin + Photon + Reduced plastocyanin => Reduced ferredoxin + Oxidized plastocyanin  (chloroplast)
   Genes: ATN13_CG10100 and ATN13_CG10220 and AtCg00510 and AtCg00630 and AtCg01060 and ATN13_1G12110 and ATN13_1G17290 and ATN13_1G37210 and ATN13_1G38170 and ATN13_1G47870 and ATN13_1G50420 and ATN13_2G45890 and ATN13_4G19840 and ATN13_4G35940 and ATN13_5G62850

97. Mehler reaction, oxygen reduction from PSI, EC 1.97.1.12
   O2, oxygen + Reduced ferredoxin => Oxidized ferredoxin + Superoxide  (chloroplast)
   Genes: ATN13_CG10100 and ATN13_CG10110 and AtCg00510 and AtCg00630 and AtCg01060 and ATN13_1G12110 and ATN13_1G17290 and ATN13_1G37210 and ATN13_1G38170 and ATN13_1G47870 and ATN13_1G50420 and ATN13_2G45890 and ATN13_4G19840 and ATN13_4G35940 and ATN13_5G62850

98. photosystem I, EC 1.97.1.12
   Oxidized ferredoxin + Photon + Reduced plastocyanin => Reduced ferredoxin + Oxidized plastocyanin  (chloroplast)
   Genes: ATN13_CG10100 and ATN13_CG10110 and AtCg00510 and AtCg00630 and AtCg01060 and ATN13_1G12110 and ATN13_1G17290 and ATN13_1G37210 and ATN13_1G38170 and ATN13_1G47870 and ATN13_1G50420 and ATN13_2G45890 and ATN13_4G19840 and ATN13_4G35940 and ATN13_5G62850

99. Mehler reaction, oxygen reduction from PSI, EC 1.97.1.12
   O2, oxygen + Reduced ferredoxin => Oxidized ferredoxin + Superoxide  (chloroplast)
   Genes: ATN13_CG10370 and ATN13_CG10380 and AtCg00510 and AtCg00630 and AtCg01060 and ATN13_1G12110 and ATN13_1G17290 and ATN13_1G37210 and ATN13_1G38170 and ATN13_1G50420 and ATN13_2G20140 and ATN13_2G45890 and ATN13_3G25340 and ATN13_4G19840 and ATN13_5G62850

100. photosystem I, EC 1.97.1.12
   Oxidized ferredoxin + Photon + Reduced plastocyanin => Reduced ferredoxin + Oxidized plastocyanin  (chloroplast)
   Genes: ATN13_CG10370 and ATN13_CG10380 and AtCg00510 and AtCg00630 and AtCg01060 and ATN13_1G12110 and ATN13_1G17290 and ATN13_1G37210 and ATN13_1G38170 and ATN13_1G50420 and ATN13_2G20140 and ATN13_2G45890 and ATN13_3G25340 and ATN13_4G19840 and ATN13_5G62850

101. Mehler reaction, oxygen reduction from PSI, EC 1.97.1.12
   O2, oxygen + Reduced ferredoxin => Oxidized ferredoxin + Superoxide  (chloroplast)
   Genes: ATN13_CG10220 and ATN13_CG10370 and AtCg00510 and AtCg00630 and AtCg01060 and ATN13_1G12110 and ATN13_1G17290 and ATN13_1G37210 and ATN13_1G38170 and ATN13_1G50420 and ATN13_2G20140 and ATN13_2G45890 and ATN13_3G25340 and ATN13_4G19840 and ATN13_5G62850

102. photosystem I, EC 1.97.1.12
   Oxidized ferredoxin + Photon + Reduced plastocyanin => Reduced ferredoxin + Oxidized plastocyanin  (chloroplast)
   Genes: ATN13_CG10220 and ATN13_CG10370 and AtCg00510 and AtCg00630 and AtCg01060 and ATN13_1G12110 and ATN13_1G17290 and ATN13_1G37210 and ATN13_1G38170 and ATN13_1G50420 and ATN13_2G20140 and ATN13_2G45890 and ATN13_3G25340 and ATN13_4G19840 and ATN13_5G62850

103. Mehler reaction, oxygen reduction from PSI, EC 1.97.1.12
   O2, oxygen + Reduced ferredoxin => Oxidized ferredoxin + Superoxide  (chloroplast)
   Genes: ATN13_CG10210 and ATN13_CG10380 and AtCg00510 and AtCg00630 and AtCg01060 and ATN13_1G12110 and ATN13_1G17290 and ATN13_1G37210 and ATN13_1G38170 and ATN13_1G50420 and ATN13_2G20140 and ATN13_2G45890 and ATN13_3G25340 and ATN13_4G19840 and ATN13_5G62850

104. photosystem I, EC 1.97.1.12
   Oxidized ferredoxin + Photon + Reduced plastocyanin => Reduced ferredoxin + Oxidized plastocyanin  (chloroplast)
   Genes: ATN13_CG10210 and ATN13_CG10380 and AtCg00510 and AtCg00630 and AtCg01060 and ATN13_1G12110 and ATN13_1G17290 and ATN13_1G37210 and ATN13_1G38170 and ATN13_1G50420 and ATN13_2G20140 and ATN13_2G45890 and ATN13_3G25340 and ATN13_4G19840 and ATN13_5G62850

105. Mehler reaction, oxygen reduction from PSI, EC 1.97.1.12
   O2, oxygen + Reduced ferredoxin => Oxidized ferredoxin + Superoxide  (chloroplast)
   Genes: ATN13_CG10110 and ATN13_CG10370 and AtCg00510 and AtCg00630 and AtCg01060 and ATN13_1G12110 and ATN13_1G17290 and ATN13_1G37210 and ATN13_1G38170 and ATN13_1G50420 and ATN13_2G20140 and ATN13_2G45890 and ATN13_3G25340 and ATN13_4G19840 and ATN13_5G62850

106. photosystem I, EC 1.97.1.12
   Oxidized ferredoxin + Photon + Reduced plastocyanin => Reduced ferredoxin + Oxidized plastocyanin  (chloroplast)
   Genes: ATN13_CG10110 and ATN13_CG10370 and AtCg00510 and AtCg00630 and AtCg01060 and ATN13_1G12110 and ATN13_1G17290 and ATN13_1G37210 and ATN13_1G38170 and ATN13_1G50420 and ATN13_2G20140 and ATN13_2G45890 and ATN13_3G25340 and ATN13_4G19840 and ATN13_5G62850

107. Mehler reaction, oxygen reduction from PSI, EC 1.97.1.12
   O2, oxygen + Reduced ferredoxin => Oxidized ferredoxin + Superoxide  (chloroplast)
   Genes: ATN13_CG10100 and ATN13_CG10380 and AtCg00510 and AtCg00630 and AtCg01060 and ATN13_1G12110 and ATN13_1G17290 and ATN13_1G37210 and ATN13_1G38170 and ATN13_1G50420 and ATN13_2G20140 and ATN13_2G45890 and ATN13_3G25340 and ATN13_4G19840 and ATN13_5G62850

108. photosystem I, EC 1.97.1.12
   Oxidized ferredoxin + Photon + Reduced plastocyanin => Reduced ferredoxin + Oxidized plastocyanin  (chloroplast)
   Genes: ATN13_CG10100 and ATN13_CG10380 and AtCg00510 and AtCg00630 and AtCg01060 and ATN13_1G12110 and ATN13_1G17290 and ATN13_1G37210 and ATN13_1G38170 and ATN13_1G50420 and ATN13_2G20140 and ATN13_2G45890 and ATN13_3G25340 and ATN13_4G19840 and ATN13_5G62850

109. Mehler reaction, oxygen reduction from PSI, EC 1.97.1.12
   O2, oxygen + Reduced ferredoxin => Oxidized ferredoxin + Superoxide  (chloroplast)
   Genes: ATN13_CG10210 and ATN13_CG10220 and AtCg00510 and AtCg00630 and AtCg01060 and ATN13_1G12110 and ATN13_1G17290 and ATN13_1G37210 and ATN13_1G38170 and ATN13_1G50420 and ATN13_2G20140 and ATN13_2G45890 and ATN13_3G25340 and ATN13_4G19840 and ATN13_5G62850

110. photosystem I, EC 1.97.1.12
   Oxidized ferredoxin + Photon + Reduced plastocyanin => Reduced ferredoxin + Oxidized plastocyanin  (chloroplast)
   Genes: ATN13_CG10210 and ATN13_CG10220 and AtCg00510 and AtCg00630 and AtCg01060 and ATN13_1G12110 and ATN13_1G17290 and ATN13_1G37210 and ATN13_1G38170 and ATN13_1G50420 and ATN13_2G20140 and ATN13_2G45890 and ATN13_3G25340 and ATN13_4G19840 and ATN13_5G62850

111. Mehler reaction, oxygen reduction from PSI, EC 1.97.1.12
   O2, oxygen + Reduced ferredoxin => Oxidized ferredoxin + Superoxide  (chloroplast)
   Genes: ATN13_CG10110 and ATN13_CG10210 and AtCg00510 and AtCg00630 and AtCg01060 and ATN13_1G17290 and ATN13_1G37210 and ATN13_1G38170 and ATN13_1G50420 and ATN13_2G45890 and ATN13_3G25340 and ATN13_4G12960 and ATN13_4G19840 and ATN13_4G35940 and ATN13_5G62850

112. photosystem I, EC 1.97.1.12
   Oxidized ferredoxin + Photon + Reduced plastocyanin => Reduced ferredoxin + Oxidized plastocyanin  (chloroplast)
   Genes: ATN13_CG10110 and ATN13_CG10210 and AtCg00510 and AtCg00630 and AtCg01060 and ATN13_1G17290 and ATN13_1G37210 and ATN13_1G38170 and ATN13_1G50420 and ATN13_2G45890 and ATN13_3G25340 and ATN13_4G12960 and ATN13_4G19840 and ATN13_4G35940 and ATN13_5G62850

113. Mehler reaction, oxygen reduction from PSI, EC 1.97.1.12
   O2, oxygen + Reduced ferredoxin => Oxidized ferredoxin + Superoxide  (chloroplast)
   Genes: ATN13_CG10110 and ATN13_CG10210 and AtCg00510 and AtCg00630 and AtCg01060 and ATN13_1G12110 and ATN13_1G17290 and ATN13_1G37210 and ATN13_1G38170 and ATN13_1G50420 and ATN13_2G20140 and ATN13_2G45890 and ATN13_3G25340 and ATN13_4G19840 and ATN13_5G62850

114. photosystem I, EC 1.97.1.12
   Oxidized ferredoxin + Photon + Reduced plastocyanin => Reduced ferredoxin + Oxidized plastocyanin  (chloroplast)
   Genes: ATN13_CG10110 and ATN13_CG10210 and AtCg00510 and AtCg00630 and AtCg01060 and ATN13_1G12110 and ATN13_1G17290 and ATN13_1G37210 and ATN13_1G38170 and ATN13_1G50420 and ATN13_2G20140 and ATN13_2G45890 and ATN13_3G25340 and ATN13_4G19840 and ATN13_5G62850

115. Mehler reaction, oxygen reduction from PSI, EC 1.97.1.12
   O2, oxygen + Reduced ferredoxin => Oxidized ferredoxin + Superoxide  (chloroplast)
   Genes: ATN13_CG10100 and ATN13_CG10220 and AtCg00510 and AtCg00630 and AtCg01060 and ATN13_1G12110 and ATN13_1G17290 and ATN13_1G37210 and ATN13_1G38170 and ATN13_1G50420 and ATN13_2G20140 and ATN13_2G45890 and ATN13_3G25340 and ATN13_4G19840 and ATN13_5G62850

116. photosystem I, EC 1.97.1.12
   Oxidized ferredoxin + Photon + Reduced plastocyanin => Reduced ferredoxin + Oxidized plastocyanin  (chloroplast)
   Genes: ATN13_CG10100 and ATN13_CG10220 and AtCg00510 and AtCg00630 and AtCg01060 and ATN13_1G12110 and ATN13_1G17290 and ATN13_1G37210 and ATN13_1G38170 and ATN13_1G50420 and ATN13_2G20140 and ATN13_2G45890 and ATN13_3G25340 and ATN13_4G19840 and ATN13_5G62850

117. Mehler reaction, oxygen reduction from PSI, EC 1.97.1.12
   O2, oxygen + Reduced ferredoxin => Oxidized ferredoxin + Superoxide  (chloroplast)
   Genes: ATN13_CG10100 and ATN13_CG10110 and AtCg00510 and AtCg00630 and AtCg01060 and ATN13_1G12110 and ATN13_1G17290 and ATN13_1G37210 and ATN13_1G38170 and ATN13_1G50420 and ATN13_2G20140 and ATN13_2G45890 and ATN13_3G25340 and ATN13_4G19840 and ATN13_5G62850

118. photosystem I, EC 1.97.1.12
   Oxidized ferredoxin + Photon + Reduced plastocyanin => Reduced ferredoxin + Oxidized plastocyanin  (chloroplast)
   Genes: ATN13_CG10100 and ATN13_CG10110 and AtCg00510 and AtCg00630 and AtCg01060 and ATN13_1G12110 and ATN13_1G17290 and ATN13_1G37210 and ATN13_1G38170 and ATN13_1G50420 and ATN13_2G20140 and ATN13_2G45890 and ATN13_3G25340 and ATN13_4G19840 and ATN13_5G62850

119. Mehler reaction, oxygen reduction from PSI, EC 1.97.1.12
   O2, oxygen + Reduced ferredoxin => Oxidized ferredoxin + Superoxide  (chloroplast)
   Genes: ATN13_CG10370 and ATN13_CG10380 and AtCg00510 and AtCg00630 and AtCg01060 and ATN13_1G12110 and ATN13_1G17290 and ATN13_1G37210 and ATN13_1G38170 and ATN13_1G47870 and ATN13_1G50420 and ATN13_2G20140 and ATN13_2G45890 and ATN13_4G19840 and ATN13_5G62850

120. photosystem I, EC 1.97.1.12
   Oxidized ferredoxin + Photon + Reduced plastocyanin => Reduced ferredoxin + Oxidized plastocyanin  (chloroplast)
   Genes: ATN13_CG10370 and ATN13_CG10380 and AtCg00510 and AtCg00630 and AtCg01060 and ATN13_1G12110 and ATN13_1G17290 and ATN13_1G37210 and ATN13_1G38170 and ATN13_1G47870 and ATN13_1G50420 and ATN13_2G20140 and ATN13_2G45890 and ATN13_4G19840 and ATN13_5G62850

121. Mehler reaction, oxygen reduction from PSI, EC 1.97.1.12
   O2, oxygen + Reduced ferredoxin => Oxidized ferredoxin + Superoxide  (chloroplast)
   Genes: ATN13_CG10220 and ATN13_CG10370 and AtCg00510 and AtCg00630 and AtCg01060 and ATN13_1G12110 and ATN13_1G17290 and ATN13_1G37210 and ATN13_1G38170 and ATN13_1G47870 and ATN13_1G50420 and ATN13_2G20140 and ATN13_2G45890 and ATN13_4G19840 and ATN13_5G62850

122. photosystem I, EC 1.97.1.12
   Oxidized ferredoxin + Photon + Reduced plastocyanin => Reduced ferredoxin + Oxidized plastocyanin  (chloroplast)
   Genes: ATN13_CG10220 and ATN13_CG10370 and AtCg00510 and AtCg00630 and AtCg01060 and ATN13_1G12110 and ATN13_1G17290 and ATN13_1G37210 and ATN13_1G38170 and ATN13_1G47870 and ATN13_1G50420 and ATN13_2G20140 and ATN13_2G45890 and ATN13_4G19840 and ATN13_5G62850

123. Mehler reaction, oxygen reduction from PSI, EC 1.97.1.12
   O2, oxygen + Reduced ferredoxin => Oxidized ferredoxin + Superoxide  (chloroplast)
   Genes: ATN13_CG10210 and ATN13_CG10380 and AtCg00510 and AtCg00630 and AtCg01060 and ATN13_1G12110 and ATN13_1G17290 and ATN13_1G37210 and ATN13_1G38170 and ATN13_1G47870 and ATN13_1G50420 and ATN13_2G20140 and ATN13_2G45890 and ATN13_4G19840 and ATN13_5G62850

124. photosystem I, EC 1.97.1.12
   Oxidized ferredoxin + Photon + Reduced plastocyanin => Reduced ferredoxin + Oxidized plastocyanin  (chloroplast)
   Genes: ATN13_CG10210 and ATN13_CG10380 and AtCg00510 and AtCg00630 and AtCg01060 and ATN13_1G12110 and ATN13_1G17290 and ATN13_1G37210 and ATN13_1G38170 and ATN13_1G47870 and ATN13_1G50420 and ATN13_2G20140 and ATN13_2G45890 and ATN13_4G19840 and ATN13_5G62850

125. Mehler reaction, oxygen reduction from PSI, EC 1.97.1.12
   O2, oxygen + Reduced ferredoxin => Oxidized ferredoxin + Superoxide  (chloroplast)
   Genes: ATN13_CG10110 and ATN13_CG10370 and AtCg00510 and AtCg00630 and AtCg01060 and ATN13_1G12110 and ATN13_1G17290 and ATN13_1G37210 and ATN13_1G38170 and ATN13_1G47870 and ATN13_1G50420 and ATN13_2G20140 and ATN13_2G45890 and ATN13_4G19840 and ATN13_5G62850

126. photosystem I, EC 1.97.1.12
   Oxidized ferredoxin + Photon + Reduced plastocyanin => Reduced ferredoxin + Oxidized plastocyanin  (chloroplast)
   Genes: ATN13_CG10110 and ATN13_CG10370 and AtCg00510 and AtCg00630 and AtCg01060 and ATN13_1G12110 and ATN13_1G17290 and ATN13_1G37210 and ATN13_1G38170 and ATN13_1G47870 and ATN13_1G50420 and ATN13_2G20140 and ATN13_2G45890 and ATN13_4G19840 and ATN13_5G62850

127. Mehler reaction, oxygen reduction from PSI, EC 1.97.1.12
   O2, oxygen + Reduced ferredoxin => Oxidized ferredoxin + Superoxide  (chloroplast)
   Genes: ATN13_CG10100 and ATN13_CG10380 and AtCg00510 and AtCg00630 and AtCg01060 and ATN13_1G12110 and ATN13_1G17290 and ATN13_1G37210 and ATN13_1G38170 and ATN13_1G47870 and ATN13_1G50420 and ATN13_2G20140 and ATN13_2G45890 and ATN13_4G19840 and ATN13_5G62850

128. photosystem I, EC 1.97.1.12
   Oxidized ferredoxin + Photon + Reduced plastocyanin => Reduced ferredoxin + Oxidized plastocyanin  (chloroplast)
   Genes: ATN13_CG10100 and ATN13_CG10380 and AtCg00510 and AtCg00630 and AtCg01060 and ATN13_1G12110 and ATN13_1G17290 and ATN13_1G37210 and ATN13_1G38170 and ATN13_1G47870 and ATN13_1G50420 and ATN13_2G20140 and ATN13_2G45890 and ATN13_4G19840 and ATN13_5G62850

129. Mehler reaction, oxygen reduction from PSI, EC 1.97.1.12
   O2, oxygen + Reduced ferredoxin => Oxidized ferredoxin + Superoxide  (chloroplast)
   Genes: ATN13_CG10210 and ATN13_CG10220 and AtCg00510 and AtCg00630 and AtCg01060 and ATN13_1G12110 and ATN13_1G17290 and ATN13_1G37210 and ATN13_1G38170 and ATN13_1G47870 and ATN13_1G50420 and ATN13_2G20140 and ATN13_2G45890 and ATN13_4G19840 and ATN13_5G62850

130. photosystem I, EC 1.97.1.12
   Oxidized ferredoxin + Photon + Reduced plastocyanin => Reduced ferredoxin + Oxidized plastocyanin  (chloroplast)
   Genes: ATN13_CG10210 and ATN13_CG10220 and AtCg00510 and AtCg00630 and AtCg01060 and ATN13_1G12110 and ATN13_1G17290 and ATN13_1G37210 and ATN13_1G38170 and ATN13_1G47870 and ATN13_1G50420 and ATN13_2G20140 and ATN13_2G45890 and ATN13_4G19840 and ATN13_5G62850

131. Mehler reaction, oxygen reduction from PSI, EC 1.97.1.12
   O2, oxygen + Reduced ferredoxin => Oxidized ferredoxin + Superoxide  (chloroplast)
   Genes: ATN13_CG10110 and ATN13_CG10210 and AtCg00510 and AtCg00630 and AtCg01060 and ATN13_1G12110 and ATN13_1G17290 and ATN13_1G37210 and ATN13_1G38170 and ATN13_1G47870 and ATN13_1G50420 and ATN13_2G20140 and ATN13_2G45890 and ATN13_4G19840 and ATN13_5G62850

132. photosystem I, EC 1.97.1.12
   Oxidized ferredoxin + Photon + Reduced plastocyanin => Reduced ferredoxin + Oxidized plastocyanin  (chloroplast)
   Genes: ATN13_CG10110 and ATN13_CG10210 and AtCg00510 and AtCg00630 and AtCg01060 and ATN13_1G12110 and ATN13_1G17290 and ATN13_1G37210 and ATN13_1G38170 and ATN13_1G47870 and ATN13_1G50420 and ATN13_2G20140 and ATN13_2G45890 and ATN13_4G19840 and ATN13_5G62850

133. Mehler reaction, oxygen reduction from PSI, EC 1.97.1.12
   O2, oxygen + Reduced ferredoxin => Oxidized ferredoxin + Superoxide  (chloroplast)
   Genes: ATN13_CG10100 and ATN13_CG10220 and AtCg00510 and AtCg00630 and AtCg01060 and ATN13_1G17290 and ATN13_1G37210 and ATN13_1G38170 and ATN13_1G50420 and ATN13_2G45890 and ATN13_3G25340 and ATN13_4G12960 and ATN13_4G19840 and ATN13_4G35940 and ATN13_5G62850

134. photosystem I, EC 1.97.1.12
   Oxidized ferredoxin + Photon + Reduced plastocyanin => Reduced ferredoxin + Oxidized plastocyanin  (chloroplast)
   Genes: ATN13_CG10100 and ATN13_CG10220 and AtCg00510 and AtCg00630 and AtCg01060 and ATN13_1G17290 and ATN13_1G37210 and ATN13_1G38170 and ATN13_1G50420 and ATN13_2G45890 and ATN13_3G25340 and ATN13_4G12960 and ATN13_4G19840 and ATN13_4G35940 and ATN13_5G62850

135. Mehler reaction, oxygen reduction from PSI, EC 1.97.1.12
   O2, oxygen + Reduced ferredoxin => Oxidized ferredoxin + Superoxide  (chloroplast)
   Genes: ATN13_CG10100 and ATN13_CG10220 and AtCg00510 and AtCg00630 and AtCg01060 and ATN13_1G12110 and ATN13_1G17290 and ATN13_1G37210 and ATN13_1G38170 and ATN13_1G47870 and ATN13_1G50420 and ATN13_2G20140 and ATN13_2G45890 and ATN13_4G19840 and ATN13_5G62850

136. photosystem I, EC 1.97.1.12
   Oxidized ferredoxin + Photon + Reduced plastocyanin => Reduced ferredoxin + Oxidized plastocyanin  (chloroplast)
   Genes: ATN13_CG10100 and ATN13_CG10220 and AtCg00510 and AtCg00630 and AtCg01060 and ATN13_1G12110 and ATN13_1G17290 and ATN13_1G37210 and ATN13_1G38170 and ATN13_1G47870 and ATN13_1G50420 and ATN13_2G20140 and ATN13_2G45890 and ATN13_4G19840 and ATN13_5G62850

137. Mehler reaction, oxygen reduction from PSI, EC 1.97.1.12
   O2, oxygen + Reduced ferredoxin => Oxidized ferredoxin + Superoxide  (chloroplast)
   Genes: ATN13_CG10100 and ATN13_CG10110 and AtCg00510 and AtCg00630 and AtCg01060 and ATN13_1G12110 and ATN13_1G17290 and ATN13_1G37210 and ATN13_1G38170 and ATN13_1G47870 and ATN13_1G50420 and ATN13_2G20140 and ATN13_2G45890 and ATN13_4G19840 and ATN13_5G62850

138. photosystem I, EC 1.97.1.12
   Oxidized ferredoxin + Photon + Reduced plastocyanin => Reduced ferredoxin + Oxidized plastocyanin  (chloroplast)
   Genes: ATN13_CG10100 and ATN13_CG10110 and AtCg00510 and AtCg00630 and AtCg01060 and ATN13_1G12110 and ATN13_1G17290 and ATN13_1G37210 and ATN13_1G38170 and ATN13_1G47870 and ATN13_1G50420 and ATN13_2G20140 and ATN13_2G45890 and ATN13_4G19840 and ATN13_5G62850

139. Mehler reaction, oxygen reduction from PSI, EC 1.97.1.12
   O2, oxygen + Reduced ferredoxin => Oxidized ferredoxin + Superoxide  (chloroplast)
   Genes: ATN13_CG10370 and ATN13_CG10380 and AtCg00510 and AtCg00630 and AtCg01060 and ATN13_1G17290 and ATN13_1G37210 and ATN13_1G38170 and ATN13_1G50420 and ATN13_2G45890 and ATN13_3G25340 and ATN13_4G12960 and ATN13_4G19840 and ATN13_4G35940 and ATN13_5G62850

140. photosystem I, EC 1.97.1.12
   Oxidized ferredoxin + Photon + Reduced plastocyanin => Reduced ferredoxin + Oxidized plastocyanin  (chloroplast)
   Genes: ATN13_CG10370 and ATN13_CG10380 and AtCg00510 and AtCg00630 and AtCg01060 and ATN13_1G17290 and ATN13_1G37210 and ATN13_1G38170 and ATN13_1G50420 and ATN13_2G45890 and ATN13_3G25340 and ATN13_4G12960 and ATN13_4G19840 and ATN13_4G35940 and ATN13_5G62850

141. Mehler reaction, oxygen reduction from PSI, EC 1.97.1.12
   O2, oxygen + Reduced ferredoxin => Oxidized ferredoxin + Superoxide  (chloroplast)
   Genes: ATN13_CG10100 and ATN13_CG10110 and AtCg00510 and AtCg00630 and AtCg01060 and ATN13_1G17290 and ATN13_1G37210 and ATN13_1G38170 and ATN13_1G50420 and ATN13_2G45890 and ATN13_3G25340 and ATN13_4G12960 and ATN13_4G19840 and ATN13_4G35940 and ATN13_5G62850

142. photosystem I, EC 1.97.1.12
   Oxidized ferredoxin + Photon + Reduced plastocyanin => Reduced ferredoxin + Oxidized plastocyanin  (chloroplast)
   Genes: ATN13_CG10100 and ATN13_CG10110 and AtCg00510 and AtCg00630 and AtCg01060 and ATN13_1G17290 and ATN13_1G37210 and ATN13_1G38170 and ATN13_1G50420 and ATN13_2G45890 and ATN13_3G25340 and ATN13_4G12960 and ATN13_4G19840 and ATN13_4G35940 and ATN13_5G62850

143. Mehler reaction, oxygen reduction from PSI, EC 1.97.1.12
   O2, oxygen + Reduced ferredoxin => Oxidized ferredoxin + Superoxide  (chloroplast)
   Genes: ATN13_CG10370 and ATN13_CG10380 and AtCg00510 and AtCg00630 and AtCg01060 and ATN13_1G17290 and ATN13_1G37210 and ATN13_1G38170 and ATN13_1G47870 and ATN13_1G50420 and ATN13_2G45890 and ATN13_4G12960 and ATN13_4G19840 and ATN13_4G35940 and ATN13_5G62850

144. photosystem I, EC 1.97.1.12
   Oxidized ferredoxin + Photon + Reduced plastocyanin => Reduced ferredoxin + Oxidized plastocyanin  (chloroplast)
   Genes: ATN13_CG10370 and ATN13_CG10380 and AtCg00510 and AtCg00630 and AtCg01060 and ATN13_1G17290 and ATN13_1G37210 and ATN13_1G38170 and ATN13_1G47870 and ATN13_1G50420 and ATN13_2G45890 and ATN13_4G12960 and ATN13_4G19840 and ATN13_4G35940 and ATN13_5G62850

145. superoxide:superoxide oxidoreductase, EC 1.15.1.1
   2 H+, proton + 2 Superoxide => O2, oxygen + Hydrogen peroxide  (chloroplast)
   Genes: ATN13_2G27460

146. superoxide:superoxide oxidoreductase (reversible), EC 1.15.1.1
   O2, oxygen + Hydrogen peroxide => 2 H+, proton + 2 Superoxide  (chloroplast)
   Genes: ATN13_2G27460

147. photosystem II, EC 1.10.3.9
   2 H2O, water [chloroplast] + 4 H+, proton [chloroplast] + 4 Photon [chloroplast] + 2 Plastoquinone-9 [chloroplast] => O2, oxygen [chloroplast] + 4 H+, proton [thylakoidLumen] + 2 Plastoquinol-9 [chloroplast]
   Genes: ATN13_CG10080 and ATN13_CG10350 and ATN13_CG10600 and ATN13_CG10860 and ATN13_CG10870 and AtCg00070 and AtCg00080 and AtCg00220 and AtCg00300 and AtCg00550 and AtCg00560 and AtCg00570 and AtCg00580 and AtCg00690 and AtCg00700 and ATN13_1G15630 and ATN13_1G46240 and ATN13_1G60680 and ATN13_1G71250 and ATN13_2G14110 and ATN13_2G29680 and ATN13_3G30340 and ATN13_4G28240 and ATN13_5G65480

148. photosystem II, EC 1.10.3.9
   2 H2O, water [chloroplast] + 4 H+, proton [chloroplast] + 4 Photon [chloroplast] + 2 Plastoquinone-9 [chloroplast] => O2, oxygen [chloroplast] + 4 H+, proton [thylakoidLumen] + 2 Plastoquinol-9 [chloroplast]
   Genes: ATN13_CG10080 and ATN13_CG10340 and ATN13_CG10350 and ATN13_CG10470 and ATN13_CG10600 and AtCg00070 and AtCg00080 and AtCg00220 and AtCg00300 and AtCg00550 and AtCg00560 and AtCg00570 and AtCg00580 and AtCg00690 and AtCg00700 and ATN13_1G15630 and ATN13_1G46240 and ATN13_1G60680 and ATN13_1G71250 and ATN13_2G14110 and ATN13_2G29680 and ATN13_3G30340 and ATN13_4G28240 and ATN13_5G65480

149. photosystem II, EC 1.10.3.9
   2 H2O, water [chloroplast] + 4 H+, proton [chloroplast] + 4 Photon [chloroplast] + 2 Plastoquinone-9 [chloroplast] => O2, oxygen [chloroplast] + 4 H+, proton [thylakoidLumen] + 2 Plastoquinol-9 [chloroplast]
   Genes: ATN13_CG10020 and ATN13_CG10080 and ATN13_CG10350 and ATN13_CG10470 and ATN13_CG10870 and AtCg00070 and AtCg00080 and AtCg00220 and AtCg00300 and AtCg00550 and AtCg00560 and AtCg00570 and AtCg00580 and AtCg00690 and AtCg00700 and ATN13_1G15630 and ATN13_1G46240 and ATN13_1G60680 and ATN13_1G71250 and ATN13_2G14110 and ATN13_2G29680 and ATN13_3G30340 and ATN13_4G28240 and ATN13_5G65480

150. photosystem II, EC 1.10.3.9
   2 H2O, water [chloroplast] + 4 H+, proton [chloroplast] + 4 Photon [chloroplast] + 2 Plastoquinone-9 [chloroplast] => O2, oxygen [chloroplast] + 4 H+, proton [thylakoidLumen] + 2 Plastoquinol-9 [chloroplast]
   Genes: ATN13_CG10020 and ATN13_CG10190 and ATN13_CG10340 and ATN13_CG10350 and ATN13_CG10860 and AtCg00070 and AtCg00080 and AtCg00220 and AtCg00300 and AtCg00550 and AtCg00560 and AtCg00570 and AtCg00580 and AtCg00690 and AtCg00700 and ATN13_1G15630 and ATN13_1G46240 and ATN13_1G60680 and ATN13_1G71250 and ATN13_2G14110 and ATN13_2G29680 and ATN13_3G30340 and ATN13_4G28240 and ATN13_5G65480

151. photosystem II, EC 1.10.3.9
   2 H2O, water [chloroplast] + 4 H+, proton [chloroplast] + 4 Photon [chloroplast] + 2 Plastoquinone-9 [chloroplast] => O2, oxygen [chloroplast] + 4 H+, proton [thylakoidLumen] + 2 Plastoquinol-9 [chloroplast]
   Genes: ATN13_CG10020 and ATN13_CG10080 and ATN13_CG10340 and ATN13_CG10350 and ATN13_CG10860 and AtCg00070 and AtCg00080 and AtCg00220 and AtCg00300 and AtCg00550 and AtCg00560 and AtCg00570 and AtCg00580 and AtCg00690 and AtCg00700 and ATN13_1G15630 and ATN13_1G46240 and ATN13_1G60680 and ATN13_1G71250 and ATN13_2G14110 and ATN13_2G29680 and ATN13_3G30340 and ATN13_4G28240 and ATN13_5G65480

152. photosystem II, EC 1.10.3.9
   2 H2O, water [chloroplast] + 4 H+, proton [chloroplast] + 4 Photon [chloroplast] + 2 Plastoquinone-9 [chloroplast] => O2, oxygen [chloroplast] + 4 H+, proton [thylakoidLumen] + 2 Plastoquinol-9 [chloroplast]
   Genes: ATN13_CG10020 and ATN13_CG10190 and ATN13_CG10340 and ATN13_CG10350 and ATN13_CG10470 and AtCg00070 and AtCg00080 and AtCg00220 and AtCg00300 and AtCg00550 and AtCg00560 and AtCg00570 and AtCg00580 and AtCg00690 and AtCg00700 and ATN13_1G15630 and ATN13_1G46240 and ATN13_1G60680 and ATN13_1G71250 and ATN13_2G14110 and ATN13_2G29680 and ATN13_3G30340 and ATN13_4G28240 and ATN13_5G65480

153. photosystem II, EC 1.10.3.9
   2 H2O, water [chloroplast] + 4 H+, proton [chloroplast] + 4 Photon [chloroplast] + 2 Plastoquinone-9 [chloroplast] => O2, oxygen [chloroplast] + 4 H+, proton [thylakoidLumen] + 2 Plastoquinol-9 [chloroplast]
   Genes: ATN13_CG10020 and ATN13_CG10080 and ATN13_CG10340 and ATN13_CG10350 and ATN13_CG10470 and AtCg00070 and AtCg00080 and AtCg00220 and AtCg00300 and AtCg00550 and AtCg00560 and AtCg00570 and AtCg00580 and AtCg00690 and AtCg00700 and ATN13_1G15630 and ATN13_1G46240 and ATN13_1G60680 and ATN13_1G71250 and ATN13_2G14110 and ATN13_2G29680 and ATN13_3G30340 and ATN13_4G28240 and ATN13_5G65480

154. photosystem II, EC 1.10.3.9
   2 H2O, water [chloroplast] + 4 H+, proton [chloroplast] + 4 Photon [chloroplast] + 2 Plastoquinone-9 [chloroplast] => O2, oxygen [chloroplast] + 4 H+, proton [thylakoidLumen] + 2 Plastoquinol-9 [chloroplast]
   Genes: ATN13_CG10190 and ATN13_CG10350 and ATN13_CG10600 and ATN13_CG10860 and ATN13_CG10870 and AtCg00070 and AtCg00080 and AtCg00220 and AtCg00300 and AtCg00550 and AtCg00560 and AtCg00570 and AtCg00580 and AtCg00690 and AtCg00700 and ATN13_1G15630 and ATN13_1G46240 and ATN13_1G60680 and ATN13_1G71250 and ATN13_2G14110 and ATN13_2G29680 and ATN13_3G30340 and ATN13_4G14040 and ATN13_5G65480

155. photosystem II, EC 1.10.3.9
   2 H2O, water [chloroplast] + 4 H+, proton [chloroplast] + 4 Photon [chloroplast] + 2 Plastoquinone-9 [chloroplast] => O2, oxygen [chloroplast] + 4 H+, proton [thylakoidLumen] + 2 Plastoquinol-9 [chloroplast]
   Genes: ATN13_CG10080 and ATN13_CG10350 and ATN13_CG10600 and ATN13_CG10860 and ATN13_CG10870 and AtCg00070 and AtCg00080 and AtCg00220 and AtCg00300 and AtCg00550 and AtCg00560 and AtCg00570 and AtCg00580 and AtCg00690 and AtCg00700 and ATN13_1G15630 and ATN13_1G46240 and ATN13_1G60680 and ATN13_1G71250 and ATN13_2G14110 and ATN13_2G29680 and ATN13_3G30340 and ATN13_4G14040 and ATN13_5G65480

156. photosystem II, EC 1.10.3.9
   2 H2O, water [chloroplast] + 4 H+, proton [chloroplast] + 4 Photon [chloroplast] + 2 Plastoquinone-9 [chloroplast] => O2, oxygen [chloroplast] + 4 H+, proton [thylakoidLumen] + 2 Plastoquinol-9 [chloroplast]
   Genes: ATN13_CG10190 and ATN13_CG10350 and ATN13_CG10470 and ATN13_CG10600 and ATN13_CG10870 and AtCg00070 and AtCg00080 and AtCg00220 and AtCg00300 and AtCg00550 and AtCg00560 and AtCg00570 and AtCg00580 and AtCg00690 and AtCg00700 and ATN13_1G15630 and ATN13_1G46240 and ATN13_1G60680 and ATN13_1G71250 and ATN13_2G14110 and ATN13_2G29680 and ATN13_3G30340 and ATN13_4G14040 and ATN13_5G65480

157. photosystem II, EC 1.10.3.9
   2 H2O, water [chloroplast] + 4 H+, proton [chloroplast] + 4 Photon [chloroplast] + 2 Plastoquinone-9 [chloroplast] => O2, oxygen [chloroplast] + 4 H+, proton [thylakoidLumen] + 2 Plastoquinol-9 [chloroplast]
   Genes: ATN13_CG10080 and ATN13_CG10350 and ATN13_CG10470 and ATN13_CG10600 and ATN13_CG10870 and AtCg00070 and AtCg00080 and AtCg00220 and AtCg00300 and AtCg00550 and AtCg00560 and AtCg00570 and AtCg00580 and AtCg00690 and AtCg00700 and ATN13_1G15630 and ATN13_1G46240 and ATN13_1G60680 and ATN13_1G71250 and ATN13_2G14110 and ATN13_2G29680 and ATN13_3G30340 and ATN13_4G14040 and ATN13_5G65480

158. photosystem II, EC 1.10.3.9
   2 H2O, water [chloroplast] + 4 H+, proton [chloroplast] + 4 Photon [chloroplast] + 2 Plastoquinone-9 [chloroplast] => O2, oxygen [chloroplast] + 4 H+, proton [thylakoidLumen] + 2 Plastoquinol-9 [chloroplast]
   Genes: ATN13_CG10190 and ATN13_CG10350 and ATN13_CG10470 and ATN13_CG10600 and ATN13_CG10870 and AtCg00070 and AtCg00080 and AtCg00220 and AtCg00300 and AtCg00550 and AtCg00560 and AtCg00570 and AtCg00580 and AtCg00690 and AtCg00700 and ATN13_1G15630 and ATN13_1G46240 and ATN13_1G60680 and ATN13_1G71250 and ATN13_2G14110 and ATN13_2G29680 and ATN13_3G30340 and ATN13_4G28240 and ATN13_5G65480

159. photosystem II, EC 1.10.3.9
   2 H2O, water [chloroplast] + 4 H+, proton [chloroplast] + 4 Photon [chloroplast] + 2 Plastoquinone-9 [chloroplast] => O2, oxygen [chloroplast] + 4 H+, proton [thylakoidLumen] + 2 Plastoquinol-9 [chloroplast]
   Genes: ATN13_CG10190 and ATN13_CG10340 and ATN13_CG10350 and ATN13_CG10600 and ATN13_CG10860 and AtCg00070 and AtCg00080 and AtCg00220 and AtCg00300 and AtCg00550 and AtCg00560 and AtCg00570 and AtCg00580 and AtCg00690 and AtCg00700 and ATN13_1G15630 and ATN13_1G46240 and ATN13_1G60680 and ATN13_1G71250 and ATN13_2G14110 and ATN13_2G29680 and ATN13_3G30340 and ATN13_4G14040 and ATN13_5G65480

160. photosystem II, EC 1.10.3.9
   2 H2O, water [chloroplast] + 4 H+, proton [chloroplast] + 4 Photon [chloroplast] + 2 Plastoquinone-9 [chloroplast] => O2, oxygen [chloroplast] + 4 H+, proton [thylakoidLumen] + 2 Plastoquinol-9 [chloroplast]
   Genes: ATN13_CG10020 and ATN13_CG10190 and ATN13_CG10350 and ATN13_CG10860 and ATN13_CG10870 and AtCg00070 and AtCg00080 and AtCg00220 and AtCg00300 and AtCg00550 and AtCg00560 and AtCg00570 and AtCg00580 and AtCg00690 and AtCg00700 and ATN13_1G15630 and ATN13_1G46240 and ATN13_1G60680 and ATN13_1G71250 and ATN13_2G14110 and ATN13_2G29680 and ATN13_3G30340 and ATN13_4G14040 and ATN13_5G65480

Subsystem: Water-water cycle